iMM_madrid (HelikarLab/COMO): Drug metabolism (part 1 of 3)
Organism: Mus musculus
573 reactions and 68 genes.

1. Uptake of 1-OH-midazolam-glucuronide into hepatocytes
   1'-OH-midazolam-glucuronide [extracellular space] <=> 1'-OH-midazolam-glucuronide [cytosol]

2. 1HMDGLUCitr
   1'-OH-midazolam-glucuronide [endoplasmic reticulum] <=> 1'-OH-midazolam-glucuronide [cytosol]

3. Beta oxidation of 3-S-hydroxy-pravastatin-CoA to tatranor-CoA derivative in hepatocytes, mitochondria
   2 H2O + 2 CoA + 2 NAD+ + 2 FAD + 3'-S-hydroxy-pravastatin-CoA => 2 H+ + Oxygen + 2 NADH + 2 Acetyl Coenzyme A + 2 FADH2 + 3'-S-hydroxy-pravastatin-tetranor-CoA  (mitochondrion)
   Genes: Acadvl or Hadha or Hadhb

4. 3HPVSTETCOAitm
   3'-S-hydroxy-pravastatin-tetranor-CoA [mitochondrion] <=> 3'-S-hydroxy-pravastatin-tetranor-CoA [cytosol]

5. 3HPVSTETCOAitx
   3'-S-hydroxy-pravastatin-tetranor-CoA [peroxisome] <=> 3'-S-hydroxy-pravastatin-tetranor-CoA [cytosol]

6. 3HPVSTEThc
   H2O + 3'-S-hydroxy-pravastatin-tetranor-CoA => H+ + CoA + 3'-S-hydroxy-pravastatin-tetranor  (cytosol)

7. Efflux of 3-S-hydroxy-pravastatin-tetranor into bile
   H2O [cytosol] + ATP [cytosol] + 3'-S-hydroxy-pravastatin-tetranor [cytosol] => ADP [cytosol] + H+ [cytosol] + Orthophosphate [cytosol] + 3'-S-hydroxy-pravastatin-tetranor [extracellular space]
   Genes: Abcc2 or Abcg2 or Abcb11

8. Exit of 3-S-hydroxy-pravastatin-tetranor into hepatic vein
   3'-S-hydroxy-pravastatin-tetranor [cytosol] <=> 3'-S-hydroxy-pravastatin-tetranor [extracellular space]

9. Efflux of 3-OH-acetaminophen into hepatic vein
   H2O [cytosol] + ATP [cytosol] + 3-hydroxy-acetaminophen [cytosol] => ADP [cytosol] + H+ [cytosol] + Orthophosphate [cytosol] + 3-hydroxy-acetaminophen [extracellular space]

10. Oxidation of 3-alpha-iso-pravastatin to 5,6-epoxy-3-alpha-iso-pravastatin in hepatocytes
   H+ + NADPH + Oxygen + 3-alpha-iso-pravastatin => NADP+ + H2O + 5,6-epoxy-3-alpha-iso-pravastatin  (endoplasmic reticulum)
   Genes: Cyp3a25 or Cyp3a13 or Cyp3a16 or Cyp3a44 or Cyp3a11 or Cyp3a59 or Cyp3a57 or Cyp3a41b

11. 56EPPVSitr
   5,6-epoxy-3-alpha-iso-pravastatin [endoplasmic reticulum] <=> 5,6-epoxy-3-alpha-iso-pravastatin [cytosol]

12. Efflux of 5,6-epoxy-3-alpha-iso-pravastatin into bile
   H2O [cytosol] + ATP [cytosol] + 5,6-epoxy-3-alpha-iso-pravastatin [cytosol] => ADP [cytosol] + H+ [cytosol] + Orthophosphate [cytosol] + 5,6-epoxy-3-alpha-iso-pravastatin [extracellular space]
   Genes: Abcc2 or Abcg2 or Abcb11

13. Exit of 5,6-epoxy-3-alpha-iso-pravastatin into hepatic vein
   5,6-epoxy-3-alpha-iso-pravastatin [cytosol] <=> 5,6-epoxy-3-alpha-iso-pravastatin [extracellular space]

14. Exit of 5-hydroxy-fluvastatin-glucuronide into hepatic vein for excretion in urine
   5-hydroxy-fluvastatin-glucuronide [cytosol] <=> 5-hydroxy-fluvastatin-glucuronide [extracellular space]

15. Conversion of 6-beta-carboxy simvastatin lactone to acid form
   H2O + 6'-beta-carboxy-simvastatin-lactone form => H+ + 6'-beta-carboxy-simvastatin-acid form  (cytosol)
   Genes: Pon3

16. Efflux of 6-beta-carboxy-simvastatin-acid form into bile
   H2O [cytosol] + ATP [cytosol] + 6'-beta-carboxy-simvastatin-acid form [cytosol] => ADP [cytosol] + H+ [cytosol] + Orthophosphate [cytosol] + 6'-beta-carboxy-simvastatin-acid form [extracellular space]

17. Uptake of 6-beta-hydroxy-lovastatin by hepatocytes
   6'-beta-hydroxy-lovastatin lactone form [extracellular space] <=> 6'-beta-hydroxy-lovastatin lactone form [cytosol]

18. Conversion of lactone form of 6-beta-hydroxy-lovastatin to acid form
   H2O + 6'-beta-hydroxy-lovastatin lactone form => H+ + 6'-beta-hydroxy-lovastatin-acid form  (cytosol)
   Genes: Pon3

19. Acid catalyzed rearrangement of 6-beta-hydroxy-lovastatin-acid form
   6'-beta-hydroxy-lovastatin-acid form => 3'-hydroxy-iso-delta-4',5'-hydroxy acid form of lovastatin  (cytosol)

20. Release of 3-hydroxy-iso-delta-4,5-hydroxy acid form of lovastatin into bile
   H2O [cytosol] + ATP [cytosol] + 3'-hydroxy-iso-delta-4',5'-hydroxy acid form of lovastatin [cytosol] => ADP [cytosol] + H+ [cytosol] + Orthophosphate [cytosol] + 3'-hydroxy-iso-delta-4',5'-hydroxy acid form of lovastatin [extracellular space]
   Genes: Abcb1b

21. 6HLVSTACIDitr
   6'-beta-hydroxy-lovastatin-acid form [endoplasmic reticulum] <=> 6'-beta-hydroxy-lovastatin-acid form [cytosol]

22. 6HLVSTitr
   6'-beta-hydroxy-lovastatin lactone form [endoplasmic reticulum] <=> 6'-beta-hydroxy-lovastatin lactone form [cytosol]

23. Conversion of 6-beta-hydroxy-methyl simvastatin lactone to acid form
   H2O + 6'-beta-hydroxy-methyl-simvastatin-lactone form => H+ + 6'-beta-hydroxy-methyl-simvastatin-acid form  (cytosol)
   Genes: Pon3

24. Efflux of 6-beta-hydroxy-methyl-simvastatin-acid into bile
   H2O [cytosol] + ATP [cytosol] + 6'-beta-hydroxy-methyl-simvastatin-acid form [cytosol] => ADP [cytosol] + H+ [cytosol] + Orthophosphate [cytosol] + 6'-beta-hydroxy-methyl-simvastatin-acid form [extracellular space]

25. Uptake of 6-exomethylene-lovastatin by hepatocytes
   6'-exomethylene-lovastatin lactone form [extracellular space] <=> 6'-exomethylene-lovastatin lactone form [cytosol]

26. Conversion of lactone form of 6-exomethylene-lovastatin to acid form
   H2O + 6'-exomethylene-lovastatin lactone form => H+ + 6'-exomethylene-lovastatin-acid form  (cytosol)
   Genes: Pon3

27. Release of 6-exomethylene-lovastatin-acid form into bile
   H2O [cytosol] + ATP [cytosol] + 6'-exomethylene-lovastatin-acid form [cytosol] => ADP [cytosol] + H+ [cytosol] + Orthophosphate [cytosol] + 6'-exomethylene-lovastatin-acid form [extracellular space]
   Genes: Abcb1b

28. 6MELVACIDitr
   6'-exomethylene-lovastatin-acid form [endoplasmic reticulum] <=> 6'-exomethylene-lovastatin-acid form [cytosol]

29. 6MELVSTitr
   6'-exomethylene-lovastatin lactone form [endoplasmic reticulum] <=> 6'-exomethylene-lovastatin lactone form [cytosol]

30. Exit of 6-hydroxy-fluvastatin-glucuronide into hepatic vein for excretion in urine
   6-hydroxy-fluvastatin-glucuronide [cytosol] <=> 6-hydroxy-fluvastatin-glucuronide [extracellular space]

31. Efflux of 6-hydroxy-fluvastatin into bile for excretion into faeces
   H2O [cytosol] + ATP [cytosol] + 6-hydroxy-fluvastatin [cytosol] => ADP [cytosol] + H+ [cytosol] + Orthophosphate [cytosol] + 6-hydroxy-fluvastatin [extracellular space]

32. Oxidation of 3-alpha-iso-pravastatin to 7-hydroxy-3-alpha-iso-pravastatin in hepatocytes
   H+ + NADPH + Oxygen + 3-alpha-iso-pravastatin => NADP+ + H2O + 7-hydroxy-3-alpha-iso-pravastatin  (endoplasmic reticulum)
   Genes: Cyp3a25 or Cyp3a13 or Cyp3a16 or Cyp3a44 or Cyp3a11 or Cyp3a59 or Cyp3a57 or Cyp3a41b

33. 7HPVSitr
   7-hydroxy-3-alpha-iso-pravastatin [endoplasmic reticulum] <=> 7-hydroxy-3-alpha-iso-pravastatin [cytosol]

34. Efflux of 7-hydroxy-3-alpha-iso-pravastatin into bile
   H2O [cytosol] + ATP [cytosol] + 7-hydroxy-3-alpha-iso-pravastatin [cytosol] => ADP [cytosol] + H+ [cytosol] + Orthophosphate [cytosol] + 7-hydroxy-3-alpha-iso-pravastatin [extracellular space]
   Genes: Abcc2 or Abcg2 or Abcb11

35. Exit of 7-hydroxy-3-alpha-iso-pravastatin into hepatic vein
   7-hydroxy-3-alpha-iso-pravastatin [cytosol] <=> 7-hydroxy-3-alpha-iso-pravastatin [extracellular space]

36. Uptake of allopurinol by the enterocytes
   H+ [extracellular space] + allopurinol [extracellular space] => H+ [cytosol] + allopurinol [cytosol]
   Genes: Slc28a3

37. Oxidation of allopurinol to oxypurinol in hepatocytes
   H2O + Oxygen + allopurinol => Hydrogen Peroxide + oxypurinol  (cytosol)
   Genes: Xdh or Aox1

38. Conjugation of oxypurinol to oxypurinol-1-riboside
   oxypurinol + udp-ribose => H+ + Uridine Diphosphate + oxypurinol-1-riboside  (cytosol)

39. Release of oxypurinol-1-riboside into hepatic vein
   oxypurinol-1-riboside [cytosol] <=> oxypurinol-1-riboside [extracellular space]

40. Conjugation of oxypurinol to oxypurinol-7-riboside
   oxypurinol + udp-ribose => H+ + Uridine Diphosphate + oxypurinol-7-riboside  (cytosol)

41. Release of oxypurinol-7-riboside into hepatic vein
   oxypurinol-7-riboside [cytosol] <=> oxypurinol-7-riboside [extracellular space]

42. Uptake of oxypurinol by hepatocytes
   oxypurinol [extracellular space] <=> oxypurinol [cytosol]
   Genes: Slc22a7

43. Release of oxypurinol into portal blood
   H+ [cytosol] + oxypurinol [cytosol] <=> H+ [extracellular space] + oxypurinol [extracellular space]

44. Uptake of allopurinol by the hepatocytes
   allopurinol [extracellular space] <=> allopurinol [cytosol]
   Genes: Slc22a7

45. Uptake of allopurinol by the enterocytes
   Sodium [extracellular space] + allopurinol [extracellular space] => Sodium [cytosol] + allopurinol [cytosol]
   Genes: Slc28a1 or Slc28a2 or Slc28a3

46. Efflux of AM1Ac-cyclosporine into hepatic vein
   AM1Ac (cyclosporine) [cytosol] <=> AM1Ac (cyclosporine) [extracellular space]

47. Efflux of AM1c-glucuronide into bile
   H2O [cytosol] + ATP [cytosol] + AM1c-glucuronide (cyclosporine) [cytosol] => ADP [cytosol] + H+ [cytosol] + Orthophosphate [cytosol] + AM1c-glucuronide (cyclosporine) [extracellular space]

48. Release of S-carboxy ibuprofen glucuronide into hepatic vein
   S-carboxy ibuprofen glucuronide [cytosol] <=> S-carboxy ibuprofen glucuronide [extracellular space]

49. Exit of deoxy-fluvastatin-dinor into hepatic vein for excretion in urine
   deoxy-fluvastatin-dinor [cytosol] <=> deoxy-fluvastatin-dinor [extracellular space]

50. Efflux of N-desisopropyl-fluvastatin into bile for excretion into faeces
   H2O [cytosol] + ATP [cytosol] + N-desisopropyl-fluvastatin [cytosol] => ADP [cytosol] + H+ [cytosol] + Orthophosphate [cytosol] + N-desisopropyl-fluvastatin [extracellular space]

51. Efflux of 31-O-Desmethyl,19-Hydroxy,37, 39-Epoxy-tacrolimus into bile
   H2O [cytosol] + ATP [cytosol] + 31-O-Desmethyl,19-Hydroxy,37, 39-Epoxy-tacrolimus [cytosol] => ADP [cytosol] + H+ [cytosol] + Orthophosphate [cytosol] + 31-O-Desmethyl,19-Hydroxy,37, 39-Epoxy-tacrolimus [extracellular space]

52. Exit of 31-O-Desmethyl,19-Hydroxy,37, 39-Epoxy-tacrolimus into hepatic vein
   31-O-Desmethyl,19-Hydroxy,37, 39-Epoxy-tacrolimus [cytosol] => 31-O-Desmethyl,19-Hydroxy,37, 39-Epoxy-tacrolimus [extracellular space]

53. Exit of des-isopropyl-dihydro-fluvastatin-tetranor-glucuronide into hepatic vein for excretion in urine
   des-isopropyl-dihydro-fluvastatin-tetranor-glucuronide [cytosol] <=> des-isopropyl-dihydro-fluvastatin-tetranor-glucuronide [extracellular space]

54. Exit of des-isopropyl-dihydro-fluvastatin-tetranor into hepatic vein for excretion in urine
   des-isopropyl-dihydro-fluvastatin-tetranor [cytosol] <=> des-isopropyl-dihydro-fluvastatin-tetranor [extracellular space]

55. Efflux of glucuronide-conjugate of 3-methoxy-acetaminophen into hepatic vein
   H2O [cytosol] + ATP [cytosol] + glucuronide-conjugate of 3-methoxy-acetaminophen [cytosol] => ADP [cytosol] + H+ [cytosol] + Orthophosphate [cytosol] + glucuronide-conjugate of 3-methoxy-acetaminophen [extracellular space]

56. Efflux of glucuronide-thiomethyl-acetaminophen conjugate into hepatic vein
   H2O [cytosol] + ATP [cytosol] + glucuronide-thiomethyl-acetaminophen conjugate [cytosol] => ADP [cytosol] + H+ [cytosol] + Orthophosphate [cytosol] + glucuronide-thiomethyl-acetaminophen conjugate [extracellular space]

57. Uptake of ibuprofen-R into hepatocytes
   Urate [cytosol] + ibuprofen-R [extracellular space] <=> Urate [extracellular space] + ibuprofen-R [cytosol]

58. Thioesterification of ibuprofen R in hepatocytes
   ATP + CoA + ibuprofen-R => AMP + Diphosphate + ibuprofen-CoA-R form  (cytosol)
   Genes: Acsl1

59. Chiral conversion of R to S form of iburpofen in hepatocytes
   ibuprofen-CoA-R form <=> ibuprofen-CoA-S form  (cytosol)
   Genes: Amacr

60. Hydrolysis of ibuprofen-CoA in hepatocytes
   H2O + ibuprofen-CoA-S form => H+ + CoA + ibuprofen-S  (cytosol)
   Genes: Acot2 or Acot4 or Acot8 or Acot11

61. Biliary excretion of ibuprofen from hepatocytes
   H2O [cytosol] + ATP [cytosol] + ibuprofen-S [cytosol] => ADP [cytosol] + H+ [cytosol] + Orthophosphate [cytosol] + ibuprofen-S [extracellular space]

62. Uptake of ibuprofen-S into hepatocytes
   Urate [cytosol] + ibuprofen-S [extracellular space] <=> Urate [extracellular space] + ibuprofen-S [cytosol]

63. Passive diffusion of ibuprofen S
   ibuprofen-S [extracellular space] <=> ibuprofen-S [cytosol]

64. IBUP Sitr
   ibuprofen-S [cytosol] <=> ibuprofen-S [endoplasmic reticulum]

65. Glucuronidation of ibuprofen in hepatocytes
   Uridine-5'-Diphosphate-Glucuronate + ibuprofen-S => Uridine Diphosphate + ibuprofen acyl glucuronide  (endoplasmic reticulum)
   Genes: Ugt1a2 or Ugt1a9 or Ugt1a10 or Ugt2b35 or Ugt2b36

66. IBUPGLUCitr
   ibuprofen acyl glucuronide [endoplasmic reticulum] <=> ibuprofen acyl glucuronide [cytosol]

67. Uptake of ibuprofen acyl glucuronide into hepatocytes
   ibuprofen acyl glucuronide [extracellular space] <=> ibuprofen acyl glucuronide [cytosol]

68. Release of iboprofen acyl glucuronides into the portal blood
   H2O [cytosol] + ATP [cytosol] + ibuprofen acyl glucuronide [cytosol] => ADP [cytosol] + H+ [cytosol] + Orthophosphate [cytosol] + ibuprofen acyl glucuronide [extracellular space]

69. Oxidation of S-ibuprofen to 1-hydroxy ibuprofen
   H+ + NADPH + Oxygen + ibuprofen-S => NADP+ + H2O + 1-hydroxy S-ibuprofen  (endoplasmic reticulum)
   Genes: Cyp2c66 or Cyp2c65

70. Glucuronidation of 1-hydroxy ibuprofen
   Uridine-5'-Diphosphate-Glucuronate + 1-hydroxy S-ibuprofen => Uridine Diphosphate + 1-hydroxy S-ibuprofen-glucuronide  (endoplasmic reticulum)
   Genes: Ugt1a2 or Ugt1a9 or Ugt1a10 or Ugt2b35 or Ugt2b36

71. 1HIBUPGLUitr
   1-hydroxy S-ibuprofen-glucuronide [endoplasmic reticulum] <=> 1-hydroxy S-ibuprofen-glucuronide [cytosol]

72. Release of 1-hydroxy S-ibuprofen-glucuronide into hepatic vein
   1-hydroxy S-ibuprofen-glucuronide [cytosol] <=> 1-hydroxy S-ibuprofen-glucuronide [extracellular space]

73. 1HIBUP Sitr
   1-hydroxy S-ibuprofen [endoplasmic reticulum] <=> 1-hydroxy S-ibuprofen [cytosol]

74. Release of 1-hydroxy-ibuprofen into hepatic vein
   1-hydroxy S-ibuprofen [cytosol] <=> 1-hydroxy S-ibuprofen [extracellular space]

75. Oxidation of S-ibuprofen to 2-hydroxy-ibuprofen in heaptocytes
   H+ + NADPH + Oxygen + ibuprofen-S => NADP+ + H2O + 2-hydroxy-S-ibuprofen  (endoplasmic reticulum)
   Genes: Cyp2c66 or Cyp2c65 or Cyp2c38 or Cyp2c29 or Cyp2c39 or Cyp3a25 or Cyp3a13 or Cyp3a16 or Cyp3a44 or Cyp3a11 or Cyp3a59 or Cyp3a57 or Cyp3a41b

76. Glucuronidation of S-2-hydroxy ibuprofen
   Uridine-5'-Diphosphate-Glucuronate + 2-hydroxy-S-ibuprofen => Uridine Diphosphate + 2-hydroxy S-ibuprofen-glucuronide  (endoplasmic reticulum)
   Genes: Ugt1a2 or Ugt1a9 or Ugt1a10 or Ugt2b35 or Ugt2b36

77. 2HIBUPGLUC Sitr
   2-hydroxy S-ibuprofen-glucuronide [endoplasmic reticulum] <=> 2-hydroxy S-ibuprofen-glucuronide [cytosol]

78. Release of 2-hydroxy S-ibuprofen-glucuronide into hepatic vein
   2-hydroxy S-ibuprofen-glucuronide [cytosol] <=> 2-hydroxy S-ibuprofen-glucuronide [extracellular space]

79. 2HIBUP Sitr
   2-hydroxy-S-ibuprofen [endoplasmic reticulum] <=> 2-hydroxy-S-ibuprofen [cytosol]

80. Release of S-2-hydroxy-ibuprofen into hepatic vein
   2-hydroxy-S-ibuprofen [cytosol] <=> 2-hydroxy-S-ibuprofen [extracellular space]

81. Oxidation of S-ibuprofen to 3-hydroxy-ibuprofen in heaptocytes
   H+ + NADPH + Oxygen + ibuprofen-S => NADP+ + H2O + 3-hydroxy S-ibuprofen  (endoplasmic reticulum)
   Genes: Cyp2c66 or Cyp2c65 or Cyp2c38 or Cyp2c29 or Cyp2c39 or Cyp3a25 or Cyp3a13 or Cyp3a16 or Cyp3a44 or Cyp3a11 or Cyp3a59 or Cyp3a57 or Cyp3a41b

82. Glucuronidation of S-3-hydroxy ibuprofen
   Uridine-5'-Diphosphate-Glucuronate + 3-hydroxy S-ibuprofen => Uridine Diphosphate + 3-hydroxy S-ibuprofen-glucuronide  (endoplasmic reticulum)
   Genes: Ugt1a2 or Ugt1a9 or Ugt1a10 or Ugt2b35 or Ugt2b36

83. 3HIBUPGLUC Sitr
   3-hydroxy S-ibuprofen-glucuronide [endoplasmic reticulum] <=> 3-hydroxy S-ibuprofen-glucuronide [cytosol]

84. Release of 3-hydroxy S-ibuprofen-glucuronide into hepatic vein
   3-hydroxy S-ibuprofen-glucuronide [cytosol] <=> 3-hydroxy S-ibuprofen-glucuronide [extracellular space]

85. 3HIBUP Sitr
   3-hydroxy S-ibuprofen [endoplasmic reticulum] <=> 3-hydroxy S-ibuprofen [cytosol]

86. Release of S-3-hydroxy-ibuprofen into hepatic vein
   3-hydroxy S-ibuprofen [cytosol] <=> 3-hydroxy S-ibuprofen [extracellular space]

87. Oxidation of S-3-hydroxy ibuprofen to S-carboxy ibuprofen
   Oxygen + 3-hydroxy S-ibuprofen => H2O + H+ + S-carboxy ibuprofen  (cytosol)
   Genes: Cyp2c66 or Cyp2c65

88. Release of S-carboxy ibuprofen into hepatic vein
   S-carboxy ibuprofen [cytosol] <=> S-carboxy ibuprofen [extracellular space]

89. CARIBUP Sitr
   S-carboxy ibuprofen [cytosol] <=> S-carboxy ibuprofen [endoplasmic reticulum]

90. Glucuronidation of S-carboxy ibuprofen
   Uridine-5'-Diphosphate-Glucuronate + S-carboxy ibuprofen => Uridine Diphosphate + S-carboxy ibuprofen glucuronide  (endoplasmic reticulum)
   Genes: Ugt1a2 or Ugt1a9 or Ugt1a10 or Ugt2b35 or Ugt2b36

91. CARIBUPGLU Sitr
   S-carboxy ibuprofen glucuronide [cytosol] <=> S-carboxy ibuprofen glucuronide [endoplasmic reticulum]

92. Taurine conjugation of S-ibuprofen
   Taurine + ibuprofen-CoA-S form => H+ + CoA + taurine conjugate of S-ibuprofen  (cytosol)

93. Release of taurine conjugate of S-ibuprofen into hepatic vein
   taurine conjugate of S-ibuprofen [cytosol] <=> taurine conjugate of S-ibuprofen [extracellular space]

94. Passive diffusion of ibuprofen R
   ibuprofen-R [extracellular space] <=> ibuprofen-R [cytosol]

95. IBUP Ritr
   ibuprofen-R [cytosol] <=> ibuprofen-R [endoplasmic reticulum]

96. Oxidation of R-ibuprofen to 2-hydroxy-ibuprofen in heaptocytes
   H+ + NADPH + Oxygen + ibuprofen-R => NADP+ + H2O + 2-hydroxy-R-ibuprofen  (endoplasmic reticulum)
   Genes: Cyp2c66 or Cyp2c65 or Cyp2c38 or Cyp2c29 or Cyp2c39 or Cyp3a25 or Cyp3a13 or Cyp3a16 or Cyp3a44 or Cyp3a11 or Cyp3a59 or Cyp3a57 or Cyp3a41b

97. 2HIBUP Ritr
   2-hydroxy-R-ibuprofen [endoplasmic reticulum] <=> 2-hydroxy-R-ibuprofen [cytosol]

98. Release of R-2-hydroxy-ibuprofen into hepatic vein
   2-hydroxy-R-ibuprofen [cytosol] <=> 2-hydroxy-R-ibuprofen [extracellular space]

99. Oxidation of R-ibuprofen to 3-hydroxy-ibuprofen in heaptocytes
   H+ + NADPH + Oxygen + ibuprofen-R => NADP+ + H2O + 3-hydroxy R-ibuprofen  (endoplasmic reticulum)
   Genes: Cyp2c66 or Cyp2c65 or Cyp2c38 or Cyp2c29 or Cyp2c39 or Cyp3a25 or Cyp3a13 or Cyp3a16 or Cyp3a44 or Cyp3a11 or Cyp3a59 or Cyp3a57 or Cyp3a41b

100. 3HIBUP Ritr
   3-hydroxy R-ibuprofen [endoplasmic reticulum] <=> 3-hydroxy R-ibuprofen [cytosol]

101. Release of R-3-hydroxy-ibuprofen into hepatic vein
   3-hydroxy R-ibuprofen [cytosol] <=> 3-hydroxy R-ibuprofen [extracellular space]

102. Oxidation of R-3-hydroxy ibuprofen to R-carboxy ibuprofen
   Oxygen + 3-hydroxy R-ibuprofen => H2O + H+ + R-carboxy ibuprofen  (cytosol)
   Genes: Cyp2c66 or Cyp2c65

103. Release of R-carboxy ibuprofen into hepatic vein
   R-carboxy ibuprofen [cytosol] <=> R-carboxy ibuprofen [extracellular space]

104. Uptake of Losartan-E3174 into hepatocytes via diffusion
   Losartan-E3174/ losartan-M6 [extracellular space] <=> Losartan-E3174/ losartan-M6 [cytosol]

105. Uptake of Losartan-E3174 into hepatocytes
   Chloride [cytosol] + Losartan-E3174/ losartan-M6 [extracellular space] <=> Chloride [extracellular space] + Losartan-E3174/ losartan-M6 [cytosol]

106. Uptake of Losartan-N2-glucuronide / Losartan-M7 into hepatocytes
   Chloride [cytosol] + Losartan-N2-glucuronide / Losartan-M7 [extracellular space] <=> Chloride [extracellular space] + Losartan-N2-glucuronide / Losartan-M7 [cytosol]

107. Uptake of losartan via antiport into enterocytes
   Chloride [cytosol] + Losartan [extracellular space] <=> Chloride [extracellular space] + Losartan [cytosol]

108. Efflux of Torasemide-M1 into hepatic vein
   Chloride [extracellular space] + Torasemide-M1 [cytosol] <=> Chloride [cytosol] + Torasemide-M1 [extracellular space]

109. Efflux of Torasemide-M3 into hepatic vein
   Chloride [extracellular space] + Torasemide-M3 [cytosol] <=> Chloride [cytosol] + Torasemide-M3 [extracellular space]

110. Efflux of Torasemide-M5 into hepatic vein
   Chloride [extracellular space] + Torasemide-M5 [cytosol] <=> Chloride [cytosol] + Torasemide-M5 [extracellular space]

111. Efflux of Torasemide into hepatic vein
   Chloride [extracellular space] + Torasemide [cytosol] <=> Chloride [cytosol] + Torasemide [extracellular space]

112. Uptake of torasemide into enterocytes via antiport
   Bicarbonate [cytosol] + Torasemide [extracellular space] <=> Bicarbonate [extracellular space] + Torasemide [cytosol]

113. Uptake of 2-hydroxy-atorvastatin-acid into hepatocytes
   Bicarbonate [cytosol] + 2-hydroxy-atorvastatin-acid / ortho-hydroxy-atorvastatin acid [extracellular space] <=> Bicarbonate [extracellular space] + 2-hydroxy-atorvastatin-acid / ortho-hydroxy-atorvastatin acid [cytosol]
   Genes: Slco2b1

114. Conversion of 2-hydroxy-atorvastatin-acid to its lactone form in hepatocytes
   ATP + 2-hydroxy-atorvastatin-acid / ortho-hydroxy-atorvastatin acid => AMP + Diphosphate + 2-hydroxy-atorvastatin-lactone / ortho-hydroxy-atorvastatin lactone  (cytosol)

115. Conversion of 2-hydroxy-atorvastatin-lactone to its acid form in hepatocytes
   H2O + 2-hydroxy-atorvastatin-lactone / ortho-hydroxy-atorvastatin lactone => H+ + 2-hydroxy-atorvastatin-acid / ortho-hydroxy-atorvastatin acid  (cytosol)
   Genes: Pon3

116. Efflux of 2-hydroxy-atorvastatin-acid into bile
   H2O [cytosol] + ATP [cytosol] + 2-hydroxy-atorvastatin-acid / ortho-hydroxy-atorvastatin acid [cytosol] => ADP [cytosol] + H+ [cytosol] + Orthophosphate [cytosol] + 2-hydroxy-atorvastatin-acid / ortho-hydroxy-atorvastatin acid [extracellular space]
   Genes: Abcc2 or Abcb1b

117. Efflux of 2-hydroxy-atorvastatin-acid into portal blood
   2-hydroxy-atorvastatin-acid / ortho-hydroxy-atorvastatin acid [cytosol] <=> 2-hydroxy-atorvastatin-acid / ortho-hydroxy-atorvastatin acid [extracellular space]

118. 2HATVACIDitr
   2-hydroxy-atorvastatin-acid / ortho-hydroxy-atorvastatin acid [endoplasmic reticulum] <=> 2-hydroxy-atorvastatin-acid / ortho-hydroxy-atorvastatin acid [cytosol]

119. Efflux of 2-hydroxy-atorvastatin-lactone into bile
   H2O [cytosol] + ATP [cytosol] + 2-hydroxy-atorvastatin-lactone / ortho-hydroxy-atorvastatin lactone [cytosol] => ADP [cytosol] + H+ [cytosol] + Orthophosphate [cytosol] + 2-hydroxy-atorvastatin-lactone / ortho-hydroxy-atorvastatin lactone [extracellular space]
   Genes: Abcc2 or Abcb1b

120. Efflux of 2-hydroxy-atorvastatin-lactone into portal blood
   2-hydroxy-atorvastatin-lactone / ortho-hydroxy-atorvastatin lactone [cytosol] <=> 2-hydroxy-atorvastatin-lactone / ortho-hydroxy-atorvastatin lactone [extracellular space]

121. Uptake of 2-hydroxy-atorvastatin-lactone into hepatocytes
   Bicarbonate [cytosol] + 2-hydroxy-atorvastatin-lactone / ortho-hydroxy-atorvastatin lactone [extracellular space] <=> Bicarbonate [extracellular space] + 2-hydroxy-atorvastatin-lactone / ortho-hydroxy-atorvastatin lactone [cytosol]
   Genes: Slco2b1

122. Uptake of 3-alpha-5-beta-dihydroxy pravastatin by hepatocytes
   Bicarbonate [cytosol] + 3'-alpha,5'beta-dihydroxy-pravastatin / 3'-alpha5'beta6'beta-trihydroxy pravastatin [extracellular space] <=> Bicarbonate [extracellular space] + 3'-alpha,5'beta-dihydroxy-pravastatin / 3'-alpha5'beta6'beta-trihydroxy pravastatin [cytosol]
   Genes: Slco2b1

123. 3-alpha-5-beta-dihydroxy pravastatin exit into portal blood
   3'-alpha,5'beta-dihydroxy-pravastatin / 3'-alpha5'beta6'beta-trihydroxy pravastatin [cytosol] <=> 3'-alpha,5'beta-dihydroxy-pravastatin / 3'-alpha5'beta6'beta-trihydroxy pravastatin [extracellular space]

124. 35DHPVSitr
   3'-alpha,5'beta-dihydroxy-pravastatin / 3'-alpha5'beta6'beta-trihydroxy pravastatin [endoplasmic reticulum] <=> 3'-alpha,5'beta-dihydroxy-pravastatin / 3'-alpha5'beta6'beta-trihydroxy pravastatin [cytosol]

125. Uptake of 3-hydroxy pravastatin by hepatocytes
   Bicarbonate [cytosol] + 3'-S-hydroxy-pravastatin [extracellular space] <=> Bicarbonate [extracellular space] + 3'-S-hydroxy-pravastatin [cytosol]
   Genes: Slco2b1

126. Efflux of 3-S-hydroxy-pravastatin into bile
   H2O [cytosol] + ATP [cytosol] + 3'-S-hydroxy-pravastatin [cytosol] => ADP [cytosol] + H+ [cytosol] + Orthophosphate [cytosol] + 3'-S-hydroxy-pravastatin [extracellular space]
   Genes: Abcc2 or Abcg2 or Abcb11

127. 3-hydroxy pravastatin exit into portal blood
   3'-S-hydroxy-pravastatin [cytosol] <=> 3'-S-hydroxy-pravastatin [extracellular space]

128. 3HPVSitr
   3'-S-hydroxy-pravastatin [endoplasmic reticulum] <=> 3'-S-hydroxy-pravastatin [cytosol]

129. 3HPVSCOAhc
   ATP + CoA + 3'-S-hydroxy-pravastatin => AMP + Diphosphate + 3'-S-hydroxy-pravastatin-CoA  (cytosol)

130. 3HPVSCOAitm
   3'-S-hydroxy-pravastatin-CoA [mitochondrion] <=> 3'-S-hydroxy-pravastatin-CoA [cytosol]

131. 3HPVSCOAitx
   3'-S-hydroxy-pravastatin-CoA [cytosol] <=> 3'-S-hydroxy-pravastatin-CoA [peroxisome]

132. Beta oxidation of 3-S-hydroxy-pravastatin-CoA to tetranor-CoA in hepatocytes, peroxisomes
   2 NAD+ + 2 CoA + Oxygen + 2 H2O + 3'-S-hydroxy-pravastatin-CoA => 2 H+ + 2 NADH + 2 Acetyl Coenzyme A + 2 Hydrogen Peroxide + 3'-S-hydroxy-pravastatin-tetranor-CoA  (peroxisome)
   Genes: Acox1 or Ehhadh or Hsd17b4 or Acaa1b

133. Uptake of 3-alpha-iso-pravastatin by hepatocytes
   Bicarbonate [cytosol] + 3-alpha-iso-pravastatin [extracellular space] <=> Bicarbonate [extracellular space] + 3-alpha-iso-pravastatin [cytosol]
   Genes: Slco2b1

134. Efflux of 3-alpha-iso-pravastatin into bile
   H2O [cytosol] + ATP [cytosol] + 3-alpha-iso-pravastatin [cytosol] => ADP [cytosol] + H+ [cytosol] + Orthophosphate [cytosol] + 3-alpha-iso-pravastatin [extracellular space]
   Genes: Abcc2 or Abcg2 or Abcb11

135. 3-alpha-iso-pravastatin exit into portal blood
   3-alpha-iso-pravastatin [cytosol] <=> 3-alpha-iso-pravastatin [extracellular space]

136. 3ISPVSitr
   3-alpha-iso-pravastatin [endoplasmic reticulum] <=> 3-alpha-iso-pravastatin [cytosol]

137. Uptake of 4-hydroxy-atorvastatin-acid into hepatocytes
   Bicarbonate [cytosol] + 4-hydroxy-atorvastatin-acid / para-hydroxy-atorvastatin acid [extracellular space] <=> Bicarbonate [extracellular space] + 4-hydroxy-atorvastatin-acid / para-hydroxy-atorvastatin acid [cytosol]
   Genes: Slco2b1

138. Efflux of 4-hydroxy-atorvastatin-acid into bile
   H2O [cytosol] + ATP [cytosol] + 4-hydroxy-atorvastatin-acid / para-hydroxy-atorvastatin acid [cytosol] => ADP [cytosol] + H+ [cytosol] + Orthophosphate [cytosol] + 4-hydroxy-atorvastatin-acid / para-hydroxy-atorvastatin acid [extracellular space]
   Genes: Abcc2 or Abcb1b

139. Efflux of 4-hydroxy-atorvastatin-acid into portal blood
   4-hydroxy-atorvastatin-acid / para-hydroxy-atorvastatin acid [cytosol] <=> 4-hydroxy-atorvastatin-acid / para-hydroxy-atorvastatin acid [extracellular space]

140. Conversion of 4-hydroxy-atorvastatin-lactone to its acid form in hepatocytes
   ATP + 4-hydroxy-atorvastatin-acid / para-hydroxy-atorvastatin acid => AMP + Diphosphate + 4-hydroxy-atorvastatin-lactone / para-hydroxy-atorvastatin lactone  (cytosol)

141. Conversion of 4-hydroxy-atorvastatin-lactone to its acid form in hepatocytes
   H2O + 4-hydroxy-atorvastatin-lactone / para-hydroxy-atorvastatin lactone => H+ + 4-hydroxy-atorvastatin-acid / para-hydroxy-atorvastatin acid  (cytosol)
   Genes: Pon3

142. 4HATVACIDitr
   4-hydroxy-atorvastatin-acid / para-hydroxy-atorvastatin acid [endoplasmic reticulum] <=> 4-hydroxy-atorvastatin-acid / para-hydroxy-atorvastatin acid [cytosol]

143. Efflux of 4-hydroxy-atorvastatin-lactone into bile
   H2O [cytosol] + ATP [cytosol] + 4-hydroxy-atorvastatin-lactone / para-hydroxy-atorvastatin lactone [cytosol] => ADP [cytosol] + H+ [cytosol] + Orthophosphate [cytosol] + 4-hydroxy-atorvastatin-lactone / para-hydroxy-atorvastatin lactone [extracellular space]
   Genes: Abcc2 or Abcb1b

144. Efflux of 4-hydroxy-atorvastatin-lactone into portal blood
   4-hydroxy-atorvastatin-lactone / para-hydroxy-atorvastatin lactone [cytosol] <=> 4-hydroxy-atorvastatin-lactone / para-hydroxy-atorvastatin lactone [extracellular space]

145. Uptake of 4-hydroxy-atorvastatin-lactone into hepatocytes
   Bicarbonate [cytosol] + 4-hydroxy-atorvastatin-lactone / para-hydroxy-atorvastatin lactone [extracellular space] <=> Bicarbonate [extracellular space] + 4-hydroxy-atorvastatin-lactone / para-hydroxy-atorvastatin lactone [cytosol]
   Genes: Slco2b1

146. 4HATVLACitr
   4-hydroxy-atorvastatin-lactone / para-hydroxy-atorvastatin lactone [endoplasmic reticulum] <=> 4-hydroxy-atorvastatin-lactone / para-hydroxy-atorvastatin lactone [cytosol]

147. Uptake of 6-epi-pravastatin by hepatocytes
   Bicarbonate [cytosol] + 6-epipravastatin [extracellular space] <=> Bicarbonate [extracellular space] + 6-epipravastatin [cytosol]
   Genes: Slco2b1

148. Efflux of 6-epipravastatin into bile
   H2O [cytosol] + ATP [cytosol] + 6-epipravastatin [cytosol] => ADP [cytosol] + H+ [cytosol] + Orthophosphate [cytosol] + 6-epipravastatin [extracellular space]
   Genes: Abcc2 or Abcg2 or Abcb11

149. 6-epi-pravastatin exit into portal blood
   6-epipravastatin [cytosol] <=> 6-epipravastatin [extracellular space]

150. Uptake of atorvastatin by enterocytes
   Bicarbonate [cytosol] + atorvastatin-acid [extracellular space] <=> Bicarbonate [extracellular space] + atorvastatin-acid [cytosol]
   Genes: Slco2b1

151. Uptake of atorvastatin by enterocytes by MCT1
   H+ [extracellular space] + atorvastatin-acid [extracellular space] <=> H+ [cytosol] + atorvastatin-acid [cytosol]
   Genes: Slc16a1

152. Passive diffusion of atorvastatin into enterocytes
   atorvastatin-acid [extracellular space] <=> atorvastatin-acid [cytosol]

153. Efflux of atorvastatin acid by P-gp from the enterocytes into lumen
   H2O [cytosol] + ATP [cytosol] + atorvastatin-acid [cytosol] => ADP [cytosol] + H+ [cytosol] + Orthophosphate [cytosol] + atorvastatin-acid [extracellular space]
   Genes: Abcb1b

154. Lactonization of atorvastatin in hepatocytes
   ATP + atorvastatin-acid => AMP + Diphosphate + atorvastatin-lactone  (cytosol)

155. Conversion of lactone to acid form of atorvastatin in hepatocytes
   H2O + atorvastatin-lactone => H+ + atorvastatin-acid  (cytosol)
   Genes: Pon3

156. ATVACIDitr
   atorvastatin-acid [cytosol] <=> atorvastatin-acid [endoplasmic reticulum]

157. Oxidation of atorvastatin acid to 2-hydroxy-atorvastatin-acid in hepatocytes
   H+ + NADPH + Oxygen + atorvastatin-acid => NADP+ + H2O + 2-hydroxy-atorvastatin-acid / ortho-hydroxy-atorvastatin acid  (endoplasmic reticulum)
   Genes: Cyp3a25 or Cyp3a13 or Cyp3a16 or Cyp3a44 or Cyp3a11 or Cyp3a59 or Cyp3a57 or Cyp3a41b or Cyp3a41a or Cyp2c38 or Cyp2c29 or Cyp2c39

158. Glucuronidation of 2-hydroxy-atorvastatin-acid in hepatocytes
   Uridine-5'-Diphosphate-Glucuronate + 2-hydroxy-atorvastatin-acid / ortho-hydroxy-atorvastatin acid => Uridine Diphosphate + 2-hydroxy-atorvastatin-acyl-glucuronide  (endoplasmic reticulum)
   Genes: Ugt1a2 or Ugt1a5

159. 2HATVACIDGLUCitr
   2-hydroxy-atorvastatin-acyl-glucuronide [endoplasmic reticulum] <=> 2-hydroxy-atorvastatin-acyl-glucuronide [cytosol]

160. Efflux of 2-hydroxy-atorvastatin-acyl-glucuronide into bile
   H2O [cytosol] + ATP [cytosol] + 2-hydroxy-atorvastatin-acyl-glucuronide [cytosol] => ADP [cytosol] + H+ [cytosol] + Orthophosphate [cytosol] + 2-hydroxy-atorvastatin-acyl-glucuronide [extracellular space]
   Genes: Abcc2 or Abcb1b

161. Oxidation of atorvastatin acid to 4-hydroxy-atorvastatin-acid in hepatocytes
   H+ + NADPH + Oxygen + atorvastatin-acid => NADP+ + H2O + 4-hydroxy-atorvastatin-acid / para-hydroxy-atorvastatin acid  (endoplasmic reticulum)
   Genes: Cyp3a25 or Cyp3a13 or Cyp3a16 or Cyp3a44 or Cyp3a11 or Cyp3a59 or Cyp3a57 or Cyp3a41b or Cyp3a41a or Cyp2c38 or Cyp2c29 or Cyp2c39

162. Glucuronidation of atorvastatin to atorvastatin acyl glucuronide (G2) in hepatocytes
   Uridine-5'-Diphosphate-Glucuronate + atorvastatin-acid => Uridine Diphosphate + atorvastatin-acyl-glucuronide / G2  (endoplasmic reticulum)
   Genes: Ugt1a2 or Ugt1a5 or Ugt1a1 or Ugt1a9 or Ugt1a10 or Ugt2b35 or Ugt2b36

163. Spontaneous conversion of glucuronide (G2) to lactone form of atorvastatin
   atorvastatin-acyl-glucuronide / G2 => D-Glucuronate + atorvastatin-lactone  (endoplasmic reticulum)

164. Oxidation of atorvastatin lactone to 2-hydroxy-atorvastatin-lactone in hepatocytes
   H+ + NADPH + Oxygen + atorvastatin-lactone => NADP+ + H2O + 2-hydroxy-atorvastatin-lactone / ortho-hydroxy-atorvastatin lactone  (endoplasmic reticulum)
   Genes: Cyp3a25 or Cyp3a13 or Cyp3a16 or Cyp3a44 or Cyp3a11 or Cyp3a59 or Cyp3a57 or Cyp3a41b or Cyp3a41a

165. Glucuronidation of 2-hydroxy-atorvastatin-lactone in hepatocytes
   Uridine-5'-Diphosphate-Glucuronate + 2-hydroxy-atorvastatin-lactone / ortho-hydroxy-atorvastatin lactone => H+ + Uridine Diphosphate + 2-hydroxy-atorvastatin-lactone-glucuronide  (endoplasmic reticulum)
   Genes: Ugt1a2 or Ugt1a5

166. 2HATVLACGLUCitr
   2-hydroxy-atorvastatin-lactone-glucuronide [endoplasmic reticulum] <=> 2-hydroxy-atorvastatin-lactone-glucuronide [cytosol]

167. Efflux of 2-hydroxy-atorvastatin-lactone-glucuronide into bile
   H2O [cytosol] + ATP [cytosol] + 2-hydroxy-atorvastatin-lactone-glucuronide [cytosol] => ADP [cytosol] + H+ [cytosol] + Orthophosphate [cytosol] + 2-hydroxy-atorvastatin-lactone-glucuronide [extracellular space]
   Genes: Abcc2 or Abcb1b

168. Oxidation of atorvastatin lactone to 4-hydroxy-atorvastatin-lactone in hepatocytes
   H+ + NADPH + Oxygen + atorvastatin-lactone => NADP+ + H2O + 4-hydroxy-atorvastatin-lactone / para-hydroxy-atorvastatin lactone  (endoplasmic reticulum)
   Genes: Cyp3a25 or Cyp3a13 or Cyp3a16 or Cyp3a44 or Cyp3a11 or Cyp3a59 or Cyp3a57 or Cyp3a41b or Cyp3a41a

169. Glucuronidation of atorvastatin lactone to atorvastain lactone ether glucuronide (G3) in hepatocytes
   Uridine-5'-Diphosphate-Glucuronate + atorvastatin-lactone => H+ + Uridine Diphosphate + atorvastatin-lactone-ether-glucuronide / G3  (endoplasmic reticulum)
   Genes: Ugt1a2 or Ugt1a5 or Ugt1a1 or Ugt1a9 or Ugt1a10 or Ugt2b35 or Ugt2b36

170. Spontaneous conversion of atorvastain lactone ether glucuronide (G3) to atorvastatin-lactone in hepatocytes
   H2O + atorvastatin-lactone-ether-glucuronide / G3 => D-Glucuronate + atorvastatin-lactone  (endoplasmic reticulum)

171. ATVLACitr
   atorvastatin-lactone [cytosol] <=> atorvastatin-lactone [endoplasmic reticulum]

172. Glucuronidation of atorvastatin to atorvastatin ether glucuronide (G1) in hepatocytes
   2 Uridine-5'-Diphosphate-Glucuronate + atorvastatin-acid => 2 H+ + 2 Uridine Diphosphate + atorvastatin-ether-glucuronide -G1  (endoplasmic reticulum)
   Genes: Ugt1a2 or Ugt1a5 or Ugt1a9 or Ugt1a10

173. Spontaneous conversion of atorvastatin ether glucuronide (G1) to atorvastatin-acid
   2 H2O + atorvastatin-ether-glucuronide -G1 => 2 D-Glucuronate + atorvastatin-acid  (endoplasmic reticulum)

174. Uptake of atorvastatin-lactone into hepatocytes
   Bicarbonate [cytosol] + atorvastatin-lactone [extracellular space] <=> Bicarbonate [extracellular space] + atorvastatin-lactone [cytosol]
   Genes: Slco2b1

175. Passive diffusion of atorvastatin lactone into hepatocytes
   atorvastatin-lactone [extracellular space] <=> atorvastatin-lactone [cytosol]

176. Efflux of atorvastatin lactone by P-gp from the enterocytes into lumen
   H2O [cytosol] + ATP [cytosol] + atorvastatin-lactone [cytosol] => ADP [cytosol] + H+ [cytosol] + Orthophosphate [cytosol] + atorvastatin-lactone [extracellular space]
   Genes: Abcb1b

177. Cerivastatin uptake by hepatocytes
   Bicarbonate [cytosol] + cerivastatin [extracellular space] <=> Bicarbonate [extracellular space] + cerivastatin [cytosol]
   Genes: Slco2b1

178. Efflux of cerivastatin by P-gp or BCRP from the enterocytes into lumen
   H2O [cytosol] + ATP [cytosol] + cerivastatin [cytosol] => ADP [cytosol] + H+ [cytosol] + Orthophosphate [cytosol] + cerivastatin [extracellular space]
   Genes: Abcb1b or Abcg2

179. Cerivastatin uptake by hepatocytes by active transport
   H2O [cytosol] + ATP [cytosol] + cerivastatin [extracellular space] => ADP [cytosol] + H+ [cytosol] + Orthophosphate [cytosol] + cerivastatin [cytosol]

180. Cerivastatin uptake by enterocytes
   cerivastatin [extracellular space] <=> cerivastatin [cytosol]